# Selenocompound metabolism - Polynucleobacter sp. TUM22923
KEGG pathway polt00450
Organism: Polynucleobacter sp. TUM22923 (Prokaryotes > Bacteria > Betaproteobacteria > Polynucleobacter)
The steps and any description are KEGG's general ones. This genome's genes are matched to them by orthology.
Only part of this genome's gene assignments is listed here.
Class: Metabolism > Metabolism of other amino acids

Reactions
  Hydrogen selenide => Selenophosphoric acid. ATP + Hydrogen selenide + H2O <=> AMP + Selenophosphoric acid + Orthophosphate (R03595, EC 2.7.9.3). Catalysed by selenide, water dikinase: selD (TUM22923_13760).
  Selenate => Adenylyl selenate. ATP + Selenate <=> Diphosphate + Adenylyl selenate (R04929, EC 2.7.7.4). Catalysed by sulfate adenylyltransferase subunit 1: cysN (TUM22923_14360); sulfate adenylyltransferase subunit 2: cysD-2 (TUM22923_14370).
  Selenohomocysteine => L-Selenomethionine. Selenohomocysteine + 5-Methyltetrahydropteroyltri-L-glutamate <=> L-Selenomethionine + Tetrahydropteroyltri-L-glutamate (R09365, EC 2.1.1.13). Catalysed by 5-methyltetrahydrofolate--homocysteine methyltransferase: metH1 (TUM22923_17200), metH2 (TUM22923_17210).
  L-Selenomethionine => Selenomethionyl-tRNA(Met). ATP + L-Selenomethionine + tRNA(Met) <=> AMP + Diphosphate + Selenomethionyl-tRNA(Met) (R04773, EC 6.1.1.10). Catalysed by methionyl-tRNA synthetase: metG (TUM22923_04290).
